One subsystem of Neisseria_meningitidis_MC58_SEED_model (yw595/SEED), a genome-scale metabolic model of Neisseria meningitidis MC58: 9 reactions and 8 genes.

reaction | equation | compartment | EC | gene rule | PMID
Chorismate pyruvate-lyase (amino-accepting) | L-Glutamine + Chorismate -> Pyruvate + L-Glutamate + H+ + Anthranilate | cytosol | 4.1.3.27 | peg.938 and peg.989 | -
N-(5-Phospho-D-ribosyl)anthranilate:pyrophosphate | Anthranilate + PRPP -> PPi + N-5-phosphoribosyl-anthranilate | cytosol | 2.4.2.18 | peg.939 | -
N-(5-Phospho-beta-D-ribosyl)anthranilate ketol-isomerase | N-5-phosphoribosyl-anthranilate <-> 1-(2-carboxyphenylamino)-1-deoxyribulose 5-phosphate | cytosol | 5.3.1.24 | peg.664 | -
1-(2-Carboxyphenylamino)-1-deoxy-D-ribulose-5-phosphate | H+ + 1-(2-carboxyphenylamino)-1-deoxyribulose 5-phosphate -> H2O + CO2 + Indoleglycerol phosphate | cytosol | 4.1.1.48 | peg.265 | -
L-Serine hydro-lyase (adding indoleglycerol-phosphate) | L-Serine + Indoleglycerol phosphate <-> H2O + L-Tryptophan + Glyceraldehyde3-phosphate | cytosol | 4.2.1.20 | peg.654 and peg.675 | -
L-Serine hydro-lyase (adding indoleglycerol-phosphate) | L-Serine + indol <-> H2O + L-Tryptophan | cytosol | 4.2.1.122, 4.2.1.20 | peg.654 and peg.675 | -
(1S,2R)-1-C-(indol-3-yl)glycerol 3-phosphate | Indoleglycerol phosphate <-> Glyceraldehyde3-phosphate + indol | cytosol | 4.2.1.20 | peg.654 and peg.675 | -
N-(5'-Phospho-D-ribosylformimino)-5-amino-1- | phosphoribosylformiminoaicar-phosphate <-> phosphoribulosylformimino-AICAR-phosphate | cytosol | 5.3.1.16 | peg.606 | -
Chorismate pyruvate-lyase (amino-accepting) | NH3 + Chorismate -> H2O + Pyruvate + H+ + Anthranilate | cytosol | 4.1.3.27 | peg.938 and peg.989 | -

Subsystem: Tryptophan synthesis